C_beijerinckii_13821 (DriesClose/Validation-PaRMMoSaHN): histamine degradation
Organism: an organism or community that the file does not name
24 reactions and 4 genes.

1. 2,5-dioxopentanoate:NADP+ 5-oxidoreductase, EC 1.2.1.3, 1.1.1.70
   H2O + NADP + 2,5-Dioxopentanoate ⇌ 2 H+ + 2-Oxoglutarate + NADPH  (cytosol)
   Genes: EGBHEG_04120 or EGBHEG_26430 or EGBHEG_26450

2. Acetaldehyde:NAD+ oxidoreductase, EC 1.2.1.3, 1.1.1.70
   H2O + NAD + Acetaldehyde → 2 H+ + NADH + Acetate  (cytosol)
   Genes: EGBHEG_04120 or EGBHEG_26430 or EGBHEG_26450

3. 3-aminopropanal:NAD+ oxidoreductase, EC 1.2.1.3, 1.1.1.70
   2 H+ + NADH + beta-Alanine ⇌ H2O + NAD + 3-Aminopropanal  (cytosol)
   Genes: EGBHEG_04120 or EGBHEG_26430 or EGBHEG_26450

4. D-Glyceraldehyde:NAD+ oxidoreductase, EC 1.2.1.3, 1.1.1.70
   H2O + NAD + D-Glyceraldehyde → 2 H+ + NADH + Glycerate  (cytosol)
   Genes: EGBHEG_04120 or EGBHEG_26430 or EGBHEG_26450

5. 4-Aminobutyraldehyde:NAD+ oxidoreductase, EC 1.2.1.3, 1.1.1.70
   H2O + NADP + 4-Aminobutanal → 2 H+ + NADPH + GABA  (cytosol)
   Genes: EGBHEG_04120 or EGBHEG_26430 or EGBHEG_26450

6. Tryptamine:oxygen oxidoreductase(deaminating)(flavin-containing), EC 1.4.3.4, 1.4.3.9
   H2O + O2 + Tryptamine → H2O2 + NH3 + Indoleacetaldehyde  (cytosol)
   Genes: EGBHEG_10885

7. Indole-3-acetaldehyde:NAD+ oxidoreductase, EC 1.2.1.3, 1.1.1.70
   H2O + NAD + Indoleacetaldehyde ⇌ 2 H+ + NADH + Indoleacetate  (cytosol)
   Genes: EGBHEG_04120 or EGBHEG_26430 or EGBHEG_26450

8. 4-aminobutanal:NAD+ 1-oxidoreductase, EC 1.2.1.3, 1.1.1.70
   H2O + NAD + 4-Aminobutanal → 2 H+ + NADH + GABA  (cytosol)
   Genes: EGBHEG_04120 or EGBHEG_26430 or EGBHEG_26450

9. 2-Propyn-1-al:NAD+ oxidoreductase, EC 1.2.1.3, 1.1.1.70
   H2O + NAD + 2-Propyn-1-al ⇌ 2 H+ + NADH + Propynoate  (cytosol)
   Genes: EGBHEG_04120 or EGBHEG_26430 or EGBHEG_26450

10. D-Glucuronolactone:NAD+ oxidoreductase, EC 1.2.1.3, 1.1.1.70
   2 H2O + NAD + Glucurone → 3 H+ + NADH + D-Glucarate  (cytosol)
   Genes: EGBHEG_04120 or EGBHEG_26430 or EGBHEG_26450

11. 4-Trimethylammoniobutanal:NAD+ 1-oxidoreductase, EC 1.2.1.3, 1.1.1.70
   H2O + NAD + 4-Trimethylammoniobutanal ⇌ 2 H+ + NADH + gamma-butyrobetaine  (cytosol)
   Genes: EGBHEG_04120 or EGBHEG_26430 or EGBHEG_26450

12. 3,4-Dihydroxyphenylacetaldehyde:NAD+ oxidoreductase, EC 1.2.1.29
   H2O + NAD + Protocatechuatealdehyde ⇌ 2 H+ + NADH + Homoprotocatechuate  (cytosol)
   Genes: EGBHEG_04120 or EGBHEG_26430 or EGBHEG_26450

13. (S)-Methylmalonate semialdehyde:NAD+ oxidoreductase, EC 1.2.1.3, 1.1.1.70
   H2O + NAD + 3-Oxo-2-methylpropanoate ⇌ 2 H+ + NADH + Methylmalonate  (cytosol)
   Genes: EGBHEG_04120 or EGBHEG_26430 or EGBHEG_26450

14. Imidazole acetaldehyde:NAD+ oxidoreductase, EC 1.2.1.3, 1.1.1.70
   H2O + NAD + Imidazole acetaldehyde ⇌ 2 H+ + NADH + 4-Imidazoleacetate  (cytosol)
   Genes: EGBHEG_04120 or EGBHEG_26430 or EGBHEG_26450

15. 3alpha,7alpha-Dihydroxy-5beta-cholestan-26-al:NAD+ oxidoreductase, EC 1.2.1.3, 1.1.1.70
   H2O + NAD + 3alpha,7alpha-Dihydroxy-5beta-cholestan-26-al ⇌ 2 H+ + NADH + 3alpha,7alpha-Dihydroxy-5beta-cholestanate  (cytosol)
   Genes: EGBHEG_04120 or EGBHEG_26430 or EGBHEG_26450

16. 3,4-Dihydroxymandelaldehyde:NAD+ oxidoreductase, EC 1.2.1.3, 1.1.1.70
   H2O + NAD + 3,4-Dihydroxymandelaldehyde ⇌ 2 H+ + NADH + Dihydroxymandelic acid  (cytosol)
   Genes: EGBHEG_04120 or EGBHEG_26430 or EGBHEG_26450

17. 3-Methoxy-4-hydroxyphenylglycolaldehyde:NAD+ oxidoreductase, EC 1.2.1.3, 1.1.1.70
   H2O + NAD + 3-Methoxy-4-hydroxyphenylglycolaldehyde ⇌ 2 H+ + NADH + Vanillylmandelic acid  (cytosol)
   Genes: EGBHEG_04120 or EGBHEG_26430 or EGBHEG_26450

18. 5-Hydroxyindoleacetaldehyde:NAD+ oxidoreductase, EC 1.2.1.3, 1.1.1.70
   H2O + NAD + 5-Hydroxyindoleacetaldehyde ⇌ 2 H+ + NADH + 5-Hydroxyindoleacetate  (cytosol)
   Genes: EGBHEG_04120 or EGBHEG_26430 or EGBHEG_26450

19. N4-Acetylaminobutanal:NAD+ oxidoreductase, EC 1.2.1.3, 1.1.1.70
   H2O + NAD + N4-Acetylaminobutanal ⇌ 2 H+ + NADH + 4-Acetamidobutanoate  (cytosol)
   Genes: EGBHEG_04120 or EGBHEG_26430 or EGBHEG_26450

20. Chloroacetaldehyde:NAD+ oxidoreductase, EC 1.2.1.3, 1.1.1.70
   H2O + NAD + 2-Chloroethanal ⇌ 2 H+ + NADH + Chloroacetic acid  (cytosol)
   Genes: EGBHEG_04120 or EGBHEG_26430 or EGBHEG_26450

21. Aldehyde:NAD+ oxidoreductase, EC 1.2.1.3, 1.1.1.70
   H2O + NAD + Perillaldehyde ⇌ 2 H+ + NADH + Perillic acid  (cytosol)
   Genes: EGBHEG_04120 or EGBHEG_26430 or EGBHEG_26450

22. 1-octanal dehydrogenase (NAD+), EC 1.2.1.3, 1.1.1.70
   H2O + NAD + octanal ⇌ 2 H+ + NADH + octanoate  (cytosol)
   Genes: EGBHEG_04120 or EGBHEG_26430 or EGBHEG_26450

23. fatty aldehyde dehydrogenase, EC 1.2.1.3, 1.1.1.70
   H2O + NAD + 1-Octanal ⇌ 2 H+ + NADH + octanoate  (cytosol)
   Genes: EGBHEG_04120 or EGBHEG_26430 or EGBHEG_26450

24. 3-Butyn-1-al:NAD+ oxidoreductase, EC 1.2.1.3, 1.1.1.70
   H2O + NAD + 3-Butyn-1-al ⇌ 2 H+ + NADH + 3-Butynoate  (cytosol)
   Genes: EGBHEG_04120 or EGBHEG_26430 or EGBHEG_26450

Genes: EGBHEG_04120, EGBHEG_26430, EGBHEG_26450, EGBHEG_10885